One subsystem of MAGs_co_12129 (ParkinsonLab/ChickenGIT_modeling), a genome-scale metabolic model of an organism or community that the file does not name: 3 reactions and 1 gene.

reaction | equation | compartment | EC | gene rule | PMID
L-Glutamate:ammonia ligase (ADP-forming) | ATP + NH3 + L-Glutamate => ADP + Phosphate + H+ + L-Glutamine | cytosol | 6.3.1.2 | MAGs_co_12129_fna4_94843_96852 | -
glutamine synthetase, putative | ATP + NH3 + Undecaprenyl-diphospho-N-acetylmuramoyl-(N-acetylglucosamine)-L-alanyl-D-glutamyl-L-lysyl-D-alanyl-D-alanine => ADP + Phosphate + H+ + Undecaprenyl-diphospho-N-acetylmuramoyl-(N-acetylglucosamine)-L-alanyl-D-glutaminyl-L-lysyl-D-alanyl-D-alanine | cytosol | 6.3.1.2 | MAGs_co_12129_fna4_94843_96852 | -
glutamine synthetase, putative | ATP + NH3 + Undecaprenyl-diphospho-N-acetylmuramoyl--N-acetylglucosamine-L-ala-D-glu-meso-2-6-diaminopimeloyl-D-ala-D-ala => ADP + Phosphate + H+ + Undecaprenyl-diphospho-N-acetylmuramoyl-(N-acetylglucosamine)-L-alanyl-D-glutaminyl-meso-2,6-diaminopimeloyl-D-alanyl-D-alanine | cytosol | 6.3.1.2 | MAGs_co_12129_fna4_94843_96852 | -

Subsystem: L-aspartate degradation II (aerobic)